HMR2 (ImNotaGit/MTA): Artificial reactions
Organism: Homo sapiens
10 reactions.

- NADP+ [cytosol] + NADPH [nucleus] <-> NADP+ [nucleus] + NADPH [cytosol]. HMR_9725, no gene assigned.
- 11-cis-retinol [cytosol] + 18-hydroxy-all-trans-retinoate [cytosol] + 18-hydroxy-all-trans-retinoate [endoplasmic reticulum] + 4-hydroxyvitamin A1 [cytosol] + 4-hydroxyvitamin A1 [endoplasmic reticulum] + 4-OH-13-cis-retinal [cytosol] + 4-OH-13-cis-retinal [endoplasmic reticulum] + 4-OH-retinal [cytosol] + 4-OH-retinal [endoplasmic reticulum] + 4-oxo-13-cis-retinoate [endoplasmic reticulum] + 4-oxo-9-cis-retinal [cytosol] + 4-oxo-9-cis-retinal [endoplasmic reticulum] + 4-oxo-9-cis-retinoyl-beta-glucuronide [cytosol] + 4-oxo-9-cis-retinoyl-beta-glucuronide [endoplasmic reticulum] + 4-oxo-all-trans-retinoate [cytosol] + 4-oxo-all-trans-retinoate [endoplasmic reticulum] + 4-oxoretinol [cytosol] + 5,8-epoxy-13-cis-retinoate [cytosol] + 9-cis-retinol [cytosol] + N-retinylidene-N-retinylethanolamine [cytosol] -> vitamin A derivatives [cytosol]. vitaminA, no gene assigned.
- [protein]-N6-(lipoyl)lysine [cytosol] + biotin [cytosol] + CoA [cytosol] + cobamide-coenzyme [mitochondria] + cytochrome-C [mitochondria] + FADH2 [cytosol] + L-carnitine [cytosol] + NADH [cytosol] + NADPH [cytosol] + riboflavin [cytosol] + tetrahydrobiopterin [cytosol] + THF [cytosol] + ubiquinol [mitochondria] + 0.1 vitamin A derivatives [cytosol] + 0.1 vitamin D derivatives [cytosol] + 0.1 vitamin E derivatives [cytosol] -> cofactors and vitamins [cytosol]. cofactors_vitamins, no gene assigned.
- alanine [cytosol] + arginine [cytosol] + asparagine [cytosol] + aspartate [cytosol] + cholesterol [cytosol] + cholesterol-ester pool [endoplasmic reticulum] + CL pool [cytosol] + cysteine [cytosol] + DNA [nucleus] + DNA-5-methylcytosine [nucleus] + glutamate [cytosol] + glutamine [cytosol] + glycine [cytosol] + histidine [cytosol] + isoleucine [cytosol] + leucine [cytosol] + lipid droplet [cytosol] + lysine [cytosol] + methionine [cytosol] + phenylalanine [cytosol] + phosphatidate-LD-TAG pool [cytosol] + PI pool [cytosol] + proline [cytosol] + RNA [cytosol] + serine [cytosol] + SM pool [cytosol] + threonine [cytosol] + tryptophan [cytosol] + tyrosine [cytosol] + valine [cytosol] + glycogen [cytosol] + cofactors and vitamins [cytosol] ->. biomass_components, no gene assigned.
- 24-oxo-1alpha,23,25-trihydroxyvitamin D3 [cytosol] + 24-oxo-1alpha,23,25-trihydroxyvitamin D3 [mitochondria] + 25-hydroxyvitamin D3-26,23-lactone [cytosol] + 25-hydroxyvitamin D3-26,23-lactone [mitochondria] -> vitamin D derivatives [cytosol]. vitaminD, no gene assigned.
- 3-carboxy-alpha-chromanol + gamma-CEHC-glucuronide -> vitamin E derivatives in the cytosol. vitaminE, no gene assigned.
- (1aalpha,2beta,3alpha,11calpha)-1a,2,3,11c-tetrahydro-6,11-dimethylbenzo[6,7]phenanthro[3,4-b]oxirene-2,3-diol + (1R)-hydroxy-(2R)-glutathionyl-1,2-dihydronaphthalene + (1S)-hydroxy-(2S)-glutathionyl-1,2-dihydronaphthalene + 1,2-dihydroxy-3,4-epoxy-1,2,3,4-tetrahydronaphthalene + 1,2-naphthoquinone + 1,4-naphthoquinone + 1-naphthylamine + 1-nitro-5,6-dihydroxy-dihydronaphthalene + 1-nitro-5-glutathionyl-6-hydroxy-5,6-dihydronaphthalene + 1-nitro-5-hydroxy-6-glutathionyl-5,6-dihydronaphthalene + 1-nitro-7-glutathionyl-8-hydroxy-7,8-dihydronaphthalene + 1-nitro-7-hydroxy-8-glutathionyl-7,8-dihydronaphthalene + 2,2-dichloro-1,1-ethanediol + 2,3-dihydro-2-S-glutathionyl-3-hydroxy bromobenzene + 2-bromophenol + 3,4-dihydro-3-hydroxy-4-S-glutathionyl bromobenzene + 3-succinoylpyridine + 4-(methylnitrosamino)-1-(1-oxido-3-pyridinyl)-1-butanone + 4-(methylnitrosamino)-1-(3-pyridyl)-1-butanol glucuronide + 4-(methylnitrosamino)-1-(3-pyridyl-N-oxide)-1-butanol + 4,5-dihydro-4-hydroxy-5-S-glutathionyl-benzo[a]pyrene + 4-bromo-3,5-cyclohexadiene-1,2-dione + 6-[2,3-dihydroxy-1-(hydroxymethyl)propyl]-1,2-dihydro-7-hydroxy-9-methoxy-cyclopenta[c][1]benzopyran-3,4-dione + 7,8-dihydro-7-hydroxy-8-S-glutathionyl-benzo[a]pyrene + 7-hydroxymethyl-12-methylbenz[a]anthracene sulfate + 9-hydroxybenzo[a]pyrene-4,5-oxide + aflatoxin B1-endo-8,9-epoxide + aflatoxin B1-exo-8,9-epoxide-GSH + aflatoxin M1-8,9-epoxide + aflatoxin Q1 + benzo[a]pyrene-7,8-dihydrodiol-9,10-oxide + dichloroacetate + gamma-hydroxy-3-pyridinebutanoate + 2 hydrobromic acid + hydrochloride + nitrogen + NNAL-N-glucuronide + N-nitrosomethanamine + S-(1,2-dichlorovinyl)glutathione + S-(2,2-dichloro-1-hydroxy)ethyl glutathione + S-(2-hydroxyethyl)glutathione + trans-5,6-dihydro-5,6-dihydroxy-7,12-dimethylbenz[a]anthracene + trichloroethanol glucuronide -> in the cytosol. xenobiotics, no gene assigned.
- (11R)-HPETE [cytosol] + (13E)-11alpha-hydroxy-9,15-dioxoprost-13-enoate [cytosol] + (13E)-tetranor-16-carboxy-LTE4 [peroxisome] + (18R)-hydroxy-(5Z,8Z,11Z,14Z,16E)-eicosapentaenoic acid [cytosol] + 10,11-dihydro-12R-hydroxy-LTC4 [cytosol] + 10,11-dihydro-12R-hydroxy-LTC4 [mitochondria] + 10,11-dihydro-12R-hydroxy-LTC4 [peroxisome] + 10-HETE [cytosol] + 10-HETE [endoplasmic reticulum] + 10-hydroxy-octadec-(12Z)-enoate-9-beta-D-glucuronide [cytosol] + 10-hydroxy-octadec-(12Z)-enoate-9-beta-D-glucuronide [endoplasmic reticulum] + 11,12,15-THETA [cytosol] + 11,12-DHET [cytosol] + 11,12-dihydroxy-(5E,7E,9E,14Z)-eicosatetraenoate [cytosol] + 11,14,15-THETA [cytosol] + 11,15-cyclo-8,12,14-trihydroxy-(5Z,9E)-eicosadienoic acid [cytosol] + 11beta-hydroxyandrost-4-ene-3,17-dione [cytosol] + 11beta-hydroxyandrost-4-ene-3,17-dione [mitochondria] + 11beta-hydroxyandrost-4-ene-3,17-dione [endoplasmic reticulum] + 11-dehydro-thromboxane B2 [cytosol] + 11-HETE [cytosol] + 11-HpODE [cytosol] + 11-trans-LTE4 [cytosol] + 12(R)-HPETE [cytosol] + 12(S)-HHT [cytosol] + 12,20-diHETE [cytosol] + 12,20-diHETE [endoplasmic reticulum] + 12,20-dioxo-LTB4 [cytosol] + 12-epi-LTB4 [cytosol] + 12-hetre [cytosol] + 12-hydroperoxyeicosatetraenoate-glyceryl-ester [cytosol] + 12-hydroxy-13-O-D-glucuronoside-octadec-(9Z)-enoate [cytosol] + 12-hydroxy-13-O-D-glucuronoside-octadec-(9Z)-enoate [endoplasmic reticulum] + 12-hydroxy-arachidonate [endoplasmic reticulum] + 12-O-D-glucuronoside-13-hydroxyoctadec-(9Z)-enoate [cytosol] + 12-O-D-glucuronoside-13-hydroxyoctadec-(9Z)-enoate [endoplasmic reticulum] + 12-oxo-10,11-dihydro-20-COOH-LTB4 [cytosol] + 12-oxo-10,11-dihydro-20-COOH-LTB4 [endoplasmic reticulum] + 12-oxo-c-LTB3 [endoplasmic reticulum] + 12-oxoETE [cytosol] + 13(S)-HODE [cytosol] + 13,14-dihydro-15-keto-PGD2 [cytosol] + 13,14-dihydro-lipoxin A4 [cytosol] + 13-cis-retinoyl-beta-D-glucuronide [endoplasmic reticulum] + 13-HETE [cytosol] + 14,15-DHET [cytosol] + 14,15-EET [endoplasmic reticulum] + 15(S)-HEPE [cytosol] + 15(S)-HETrE [cytosol] + 15-deoxy-delta-12,14-PGD2 [cytosol] + 15-deoxy-delta-12,14-PGJ2 [cytosol] + 15-deoxy-PGD2 [cytosol] + 15-epi-lipoxin A4 [cytosol] + 15-epi-lipoxin A4 [peroxisome] + 15-epi-lipoxin A4 [endoplasmic reticulum] + 15-epi-lipoxin A5 [cytosol] + 15-epi-lipoxin A5 [peroxisome] + 15-epi-lipoxin A5 [endoplasmic reticulum] + 15-epi-lipoxin B4 [cytosol] + 15-epi-lipoxin B4 [peroxisome] + 15-epi-lipoxin B4 [endoplasmic reticulum] + 15-epi-lipoxin B5 [cytosol] + 15-epi-lipoxin B5 [peroxisome] + 15-epi-lipoxin B5 [endoplasmic reticulum] + 15-keto-prostaglandin F2alpha [cytosol] + 15-oxo-prostaglandin E2-glyceryl ester [cytosol] + 16(R)-HETE [cytosol] + 16,18-oxo-18-CoA-dinor-LTE4 [peroxisome] + 17-HETE [cytosol] + 18-COOH-LTB4 [mitochondria] + 18-COOH-LTE4 [peroxisome] + 18-HETE [cytosol] + 18-hydroxy-arachidonate [endoplasmic reticulum] + 19(S)-HETE [cytosol] + 20-hydroxy-5S-HETE [cytosol] + 20-hydroxy-LTB5 [cytosol] + 20-hydroxy-LTB5 [endoplasmic reticulum] + 20-OH-hepoxilin A3 [cytosol] + 20-OH-hepoxilin A3 [endoplasmic reticulum] + 20-trihydroxy-LTB4 [cytosol] + 3(S),10(R)-OH-octadeca-6-trans-4,12-cis-trienoate [mitochondria] + 3(S),10(R)-OH-octadeca-6-trans-4,12-cis-trienoate [peroxisome] + 5(S),6(S)-epoxy-15(R)-HEPE [nucleus] + 5(S)-HEPE [peroxisome] + 5(S)-HpEPE [nucleus] + 5,12,18R-TriHEPE [cytosol] + 5,12,20-TriHETE [cytosol] + 5,12-dihydroxy-(6E)-LTB5 [cytosol] + 5,15-DiHETE [cytosol] + 5,6-DHET [cytosol] + 5,6-EET [endoplasmic reticulum] + 5,6-epoxy-(8Z)-tetradecenoic acid [cytosol] + 5-oxo-12(R)-hydroxy-eicosa-(8E,10E,14Z)-trienoyl-CoA [cytosol] + 5-oxo-12(R)-hydroxy-eicosa-(8E,10E,14Z)-trienoyl-CoA [endoplasmic reticulum] + 5-oxo-12(S)-hydroxy-eicosa-(8E,10E,14Z)-trienoyl-CoA [cytosol] + 5-oxo-12(S)-hydroxy-eicosa-(8E,10E,14Z)-trienoyl-CoA [endoplasmic reticulum] + 6,7-dihydro-12-epi-LTB4 [cytosol] + 6,7-dihydro-12-epi-LTB4 [mitochondria] + 6,7-dihydro-12-epi-LTB4 [peroxisome] + 6,7-dihydro-LTB4 [cytosol] + 6,7-dihydro-LTB4 [mitochondria] + 6,7-dihydro-LTB4 [peroxisome] + 6,7-dihydro-LTB4 [endoplasmic reticulum] + 6-oxo-prostaglandin E1 [cytosol] + 6-oxo-prostaglandin F1alpha [endoplasmic reticulum] + 6-trans-12-epi-LTB4 [cytosol] + 6-trans-12-epi-LTB4 [mitochondria] + 6-trans-12-epi-LTB4 [peroxisome] + 6-trans-LTB4 [cytosol] + 6-trans-LTB4 [mitochondria] + 6-trans-LTB4 [peroxisome] + 7-HETE [cytosol] + 8(S)-HETE [cytosol] + 8,9-DHET [cytosol] + 8,9-EET [endoplasmic reticulum] + 8,9-epoxy-(5Z)-tetradecenoic acid [cytosol] + 8-HETE [cytosol] + 9-HETE [cytosol] + hepoxilin A3-c [cytosol] + hepoxilin A3-c [peroxisome] + leukotriene D5 [cytosol] + lipoxin A4 [nucleus] + lipoxin A4 [peroxisome] + lipoxin A4 [endoplasmic reticulum] + lipoxin B4 [peroxisome] + lipoxin B4 [endoplasmic reticulum] + malonic-dialdehyde [cytosol] + N-acetyl-LTE4 [cytosol] + N-acetyl-LTE4 [nucleus] + omega-carboxy-trinor-LTB4 [mitochondria] + omega-carboxy-trinor-LTB4 [peroxisome] + prostaglandin E2 [endoplasmic reticulum] + prostaglandin E3 [nucleus] + prostaglandin H1 [endoplasmic reticulum] + prostaglandin J2 [endoplasmic reticulum] + prostaglandin-PGB2-glyceryl ester [cytosol] + prostaglandin-PGE2-1-glyceryl ester [cytosol] + prostaglandin-PGE2-3-glyceryl ester [cytosol] + S-(11-hydroxy-9-deoxy-delta12-PGD2)-glutathione [cytosol] + S-(11-OH-9-deoxy-delta9,12-PGD2)-glutathione [cytosol] + S-(PGA1)-glutathione [cytosol] + S-(PGA2)-glutathione [cytosol] + S-(PGJ2)-glutathione [cytosol] + trioxilin A3 [cytosol] + trioxilin A3 [peroxisome] + trioxilin A3 [endoplasmic reticulum] + trioxilin B3 [cytosol] ->. arachidonates, no gene assigned.
- 16alpha-hydroxyestrone [cytosol] + 16alpha-hydroxyestrone [endoplasmic reticulum] + 19-hydroxytestosterone [endoplasmic reticulum] + 21-hydroxyallopregnanolone [cytosol] + 27alpha-hydroxy-7-dehydrocholesterol [cytosol] + 2-hydroxy-17beta-estradiol-1-S-glutathione [cytosol] + 2-hydroxy-17beta-estradiol-1-S-glutathione [mitochondria] + 2-hydroxy-17beta-estradiol-1-S-glutathione [peroxisome] + 2-hydroxy-17beta-estradiol-1-S-glutathione [endoplasmic reticulum] + 2-hydroxy-17beta-estradiol-4-S-glutathione [cytosol] + 2-hydroxy-17beta-estradiol-4-S-glutathione [mitochondria] + 2-hydroxy-17beta-estradiol-4-S-glutathione [peroxisome] + 2-hydroxy-17beta-estradiol-4-S-glutathione [endoplasmic reticulum] + 2-hydroxy-3-methoxy-17beta-estradiol [cytosol] + 2-hydroxy-3-methoxyestrone [cytosol] + 2-hydroxyestradiol-17beta [lysosome] + 2-hydroxyestradiol-17beta [endoplasmic reticulum] + 2-hydroxyestrone-1-S-glutathione [cytosol] + 2-hydroxyestrone-1-S-glutathione [mitochondria] + 2-hydroxyestrone-1-S-glutathione [peroxisome] + 2-hydroxyestrone-1-S-glutathione [endoplasmic reticulum] + 2-hydroxyestrone-4-S-glutathione [cytosol] + 2-hydroxyestrone-4-S-glutathione [mitochondria] + 2-hydroxyestrone-4-S-glutathione [peroxisome] + 2-hydroxyestrone-4-S-glutathione [endoplasmic reticulum] + 2-methoxyestradiol-17beta [cytosol] + 2-methoxyestrone [cytosol] + 2-methoxyestrone [endoplasmic reticulum] + 3alpha,7alpha,12alpha,25-tetrahydroxy-5beta-cholestane-24-one [endoplasmic reticulum] + 3alpha-hydroxy-5alpha-pregnan-20-one [cytosol] + 3-monoiodo-L-thyronine [endoplasmic reticulum] + 3-O-methyldopa [cytosol] + 4-(2-amino-3-hydroxyphenyl)-4-oxobutanoic acid-O-glucoside [cytosol] + 4-(methylnitrosamino)-1-(1-oxido-3-pyridinyl)-1-butanone [cytosol] + 4,6,7-trihydroxy-1,2,3,4-tetrahydroisoquinoline [cytosol] + 4,6-dihydroxyquinoline [cytosol] + 4,8-dihydroxyquinoline [cytosol] + 4-hydroxy-17beta-estradiol-2-S-glutathione [cytosol] + 4-hydroxy-17beta-estradiol-2-S-glutathione [mitochondria] + 4-hydroxy-17beta-estradiol-2-S-glutathione [peroxisome] + 4-hydroxy-17beta-estradiol-2-S-glutathione [endoplasmic reticulum] + 4-hydroxy-2-nonenal [cytosol] + 4-hydroxyestrone-2-S-glutathione [cytosol] + 4-hydroxyestrone-2-S-glutathione [mitochondria] + 4-hydroxyestrone-2-S-glutathione [peroxisome] + 4-hydroxyestrone-2-S-glutathione [endoplasmic reticulum] + 4-methoxy-17beta-estradiol [cytosol] + 4-methoxyestrone [cytosol] + estrone-2,3-semiquinone [endoplasmic reticulum] + estrone-3,4-semiquinone [endoplasmic reticulum] + methaneselenol [cytosol] ->. steroids, no gene assigned.
- 1,2-dehydrosalsolinol [cytosol] + 1,2-D-glucosyl-5-D-(galactosyloxy)-L-lysine-procollagen [cytosol] + 1-alkenyl-2-acylglycerol [cytosol] + 1D-myo-inositol-3,4,5,6-tetrakisphosphate [cytosol] + 1-lysolecithin pool [cytosol] + 1-pyrroline-2-carboxylate [cytosol] + 2-trans,6-trans-farnesal [cytosol] + 3-(methylthio)propionic acid [cytosol] + 3,3,5-triiodo-L-thyronine-beta-D-glucuronoside [cytosol] + 3,3,5-triiodo-L-thyronine-beta-D-glucuronoside [endoplasmic reticulum] + 3,4-dihydroxymandelate [cytosol] + 3,5,3,5-tetraiodo-L-thyronine-beta-D-glucuronoside [cytosol] + 3,5,3,5-tetraiodo-L-thyronine-beta-D-glucuronoside [endoplasmic reticulum] + 3,5-dihydroxy-3,4-dihydro-1,4-benzothiazine [cytosol] + 4-acetamidobutanoate [cytosol] + 5,6-indolequinone-2-carboxylate [cytosol] + 5,9,11-trihydroxyprosta-(6E,14Z)-dien-1-oate [cytosol] + 5,9-cyclo-6,8,12-trihydroxy-(10E,14Z)-eicosadienoic acid [cytosol] + 5-amino-2-oxopentanoic acid [peroxisome] + 5-guanidino-2-oxopentanoate [peroxisome] + 5-methoxyindoleacetate [cytosol] + 5-S-glutathionyl-aminochrome reduced [cytosol] + 6-pyruvoyltetrahydropterin [nucleus] + 7alpha,25-dihydroxy-4-cholesten-3-one [endoplasmic reticulum] + 7alpha-hydroxy-3-oxo-4-cholestenoic acid [mitochondria] + 9,11,15-trihydroxyprosta-(5Z,13E)-dien-1-oate [cytosol] + acetamidopropanal [cytosol] + acetamidopropanal [peroxisome] + adenylated molybdopterin [cytosol] + azelaic acid [cytosol] + dTDP-6-deoxy-L-mannose [cytosol] + GQ1c [cytosol] + imidazole-4-acetate [cytosol] + imidazole-4-acetate [mitochondria] + methyl-indole-3-acetate [cytosol] + mitoACP [mitochondria] + N,N-dimethylindoliumolate [cytosol] + N-acetyl-5-methoxykynuramine [cytosol] + nitryl-chloride [cytosol] + PAP [lysosome] + peptide sans lysine [endoplasmic reticulum] + peroxynitrite [cytosol] + phytosphingosine [cytosol] + S-[2-carboxy-1-(1H-imidazol-4-yl)ethyl]-3-thiolactate [cytosol] + selenohomocysteine [cytosol] + selenomethionine-se-oxide [cytosol] + spermidine dialdehyde [cytosol] + spermidine dialdehyde [peroxisome] + spermidine dialdehyde [extracellular] + spermine dialdehyde [cytosol] + spermine dialdehyde [peroxisome] + taurodeoxycholate [cytosol] + taurodeoxycholate [peroxisome] + UDP-xylose [Golgi apparatus] + ureidoglycolate [cytosol] ->. others, no gene assigned.